Polyketide sugar unit biosynthesis in Petrotoga mobilis (strain DSM 10674 / SJ95)
Subsystem of Path2Models BMID000000141646, a genome-scale metabolic model of Petrotoga mobilis (strain DSM 10674 / SJ95). It holds 4 reactions and 8 genes.
The model assigns no subsystems; reactions are grouped by the KEGG pathway of their KEGG reaction, so a group may be only a fragment of its pathway. Arrows are two-way because the pipeline did not curate directions.

1. dTDP-6-deoxy-L-talose:NADP+ 4-oxidoreductase (MNXR19172_i), EC 1.1.1.133, 1.1.1.134
   H(+) + dTDP-4-dehydro-6-deoxy-L-mannose(2-) + NADPH <-> NADP(+) + dTDP-6-deoxy-beta-L-mannose  (intracellular)
   Genes: Pmob_1285 or MetaCyc_GH51_1320_MONOMER

2. dTDP-4-dehydro-6-deoxy-D-glucose 3,5-epimerase (MNXR20325_i), EC 5.1.3.13
   dTDP-4-dehydro-6-deoxy-L-mannose(2-) <-> dTDP-4-dehydro-6-deoxy-alpha-D-glucose  (intracellular)

3. dTDPglucose 4,6-hydro-lyase (MNXR5009_i), EC 4.2.1.46
   H2O + dTDP-4-dehydro-6-deoxy-alpha-D-glucose <-> dTDP-alpha-D-glucose  (intracellular)
   Genes: Pmob_0939 or MetaCyc_GH51_971_MONOMER

4. dTTP:alpha-D-glucose-1-phosphate thymidylyltransferase (MNXR31449_i), EC 2.7.7.24, 2.7.7.33
   H(+) + diphosphate(3-) + dTDP-alpha-D-glucose <-> H(+) + dTTP(3-) + alpha-D-glucose 1-phosphate(2-)  (intracellular)
   Genes: Pmob_0938 or Pmob_1800 or MetaCyc_GH51_970_MONOMER or MetaCyc_GH51_1847_MONOMER